Glutamate metabolism in Achromobacter xylosoxidans
Subsystem of Achromobacter xylosoxidans GCA_001299195.1 (cristalzucsd/Achromobacter_xylosoxidans), a genome-scale metabolic model of Achromobacter xylosoxidans. It holds 6 reactions and 12 genes.
The model file names no subsystems; reactions are grouped by the subsystem or pathway that their identifiers have in BiGG, VMH, KEGG or MetaCyc, so a group may be only a fragment of its pathway.

1. Glutaminase (GLUNpp), EC 6.3.5.2, 4.3.3.6, 6.3.5.5, 1.4.7.1, 6.3.5.4, 3.5.1.2, 6.3.4.2, 1.4.1.13, 3.5.1.38
   H2O + L-Glutamine -> Ammonium + L-Glutamate  (periplasm)
   Genes: (G_CUI90130__46__1 and G_CUI90146__46__1) or G_CUI66326__46__1 or G_CUI84870__46__1 or G_CUI28938__46__1 or G_CUJ05117__46__1 or G_CUJ05134__46__1 or G_CUI95542__46__1

2. Glutaminase (GLUN), EC 6.3.5.2, 4.3.3.6, 6.3.5.5, 1.4.7.1, 6.3.5.4, 3.5.1.2, 6.3.4.2, 1.4.1.13, 3.5.1.38
   L-Glutamine + H2O -> Ammonium + L-Glutamate  (cytoplasm)
   Genes: (G_CUI90130__46__1 and G_CUI90146__46__1) or G_CUI66326__46__1 or G_CUI84870__46__1 or G_CUI28938__46__1 or G_CUJ05117__46__1 or G_CUJ05134__46__1 or G_CUI95542__46__1

3. Glutamate Decarboxylase (GLUDC), EC 4.1.1.15
   H+ + L-Glutamate -> 4-Aminobutanoate + CO2  (cytoplasm)
   Genes: G_CUJ20478__46__1

4. Glutamate dehydrogenase (NADP) (GLUDy), EC 1.4.1.13, 1.4.1.3, 1.4.1.4
   NADP+ + L-Glutamate + H2O <-> 2-Oxoglutarate + H+ + Ammonium + NADPH  (cytoplasm)
   Genes: G_CUI76323__46__1 or G_CUJ22701__46__1 or (G_CUI90130__46__1 and G_CUI90146__46__1)

5. Glutamate synthase (NADPH) (GLUSy), EC 1.4.1.13
   2-Oxoglutarate + H+ + L-Glutamine + NADPH -> NADP+ + 2 L-Glutamate  (cytoplasm)
   Genes: G_CUI90130__46__1 and G_CUI90146__46__1

6. Glutamine synthetase (GLNS), EC 6.3.1.2
   Ammonium + ATP + L-Glutamate -> H+ + ADP + Phosphate + L-Glutamine  (cytoplasm)
   Genes: G_CUI48468__46__1

Genes: G_CUI90130__46__1, G_CUI90146__46__1, G_CUI66326__46__1, G_CUI84870__46__1, G_CUI28938__46__1, G_CUJ05117__46__1, G_CUJ05134__46__1, G_CUI95542__46__1, G_CUJ20478__46__1, G_CUI76323__46__1, G_CUJ22701__46__1, G_CUI48468__46__1